One subsystem of 1316410.3 (emmamglass/PATHGENN), a genome-scale metabolic model of Streptococcus sp. HSISS1: 18 reactions and 21 genes.
The model file names no subsystems; reactions are grouped by the subsystem or pathway that their identifiers have in BiGG, VMH, KEGG or MetaCyc, so a group may be only a fragment of its pathway.
Gene identifiers with a prefix, such as strs:SSAL8618_07480, appear to be sequence matches in KEGG and can belong to other species.

1. Rxnbwi-19.X, EC 2.7.1.23
   ATP + NAD <=> NADP + ADP + H+  (cytosol)
   Genes: strs:SSAL8618_07480

2. N-Formylmaleamic Acid Amidohydrolase, EC 3.5.1.106
   N-Formyl maleamic acid + H2O <=> Maleamate + Formate + H+  (cytosol)
   Genes: tfa:BW733_14260

3. Maleamate Amidohydrolase, EC 3.5.1.107
   Maleate + NH3 <=> H2O + Maleamate  (cytosol)
   Genes: osg:BST96_04575

4. NAD diphosphatase, EC 3.6.1.22, 3.6.1.9
   H2O + NAD => AMP + 2 H+ + Nicotinamide ribonucleotide  (cytosol)
   Genes: lua:D4A81_08400

5. Atp:Nicotinamide-Nucleotide Adenylyltransferase, Nucleus, EC 2.7.7.1, 2.7.7.18
   Nicotinamide ribonucleotide + ATP <=> NAD + PPi  (cytosol)
   Genes: obj:EIO64_03080 or ssah:HSISS4_01530 or smf:Smon_0517 or mul:MUL_3692 or ssah:HSISS4_00343

6. ATP:N-ribosylnicotinamide 5'-phosphotransferase, EC 2.7.1.22
   ATP + N-Ribosylnicotinamide <=> ADP + H+ + Nicotinamide ribonucleotide  (cytosol)
   Genes: smf:Smon_0517 or ssah:HSISS4_00343

7. Nicotinamide ribonucleotide phosphohydrolase, EC 3.1.3.5
   H2O + Nicotinamide ribonucleotide <=> Phosphate + N-Ribosylnicotinamide  (cytosol)
   Genes: bana:BARAN1_0251 or paee:R70331_06225 or llm:llmg_0192

8. N-Ribosylnicotinamide:orthophosphate ribosyltransferase, EC 2.4.2.1
   N-Ribosylnicotinamide + Phosphate <=> Nicotinamide + H+ + Ribose 1-phosphate  (cytosol)
   Genes: stc:str1113 or ssr:SALIVB_0942 or stf:Ssal_01032

9. Nicotinamidase, EC 3.5.1.19, 3.5.1.4
   H2O + Nicotinamide <=> NH3 + Niacin  (cytosol)
   Genes: tep:TepRe1_1603

10. Nicotinate D-ribonucleoside:orthophosphate ribosyltransferase, EC 2.4.2.1
   Nicotinate D-ribonucleoside + Phosphate <=> Niacin + H+ + Ribose 1-phosphate  (cytosol)
   Genes: stc:str1113 or ssr:SALIVB_0942 or stf:Ssal_01032

11. Nicotinate Phosphoribosyltransferase, EC 2.4.2.11
   PPi + Nicotinate ribonucleotide <=> PRPP + Niacin  (cytosol)
   Genes: ssah:HSISS4_00178 or aaxa:NCTC10138_01451

12. Nicotinamide-D-ribonucleotide amidohydrolase, EC 3.5.1.42
   H2O + Nicotinamide ribonucleotide <=> NH3 + Nicotinate ribonucleotide  (cytosol)
   Genes: ssah:HSISS4_00047

13. Atp:Nicotinamide-Nucleotide Adenylyltransferase, Nucleus, EC 2.7.7.1, 2.7.7.18
   Nicotinate ribonucleotide + ATP => Deamido-NAD + PPi  (cytosol)
   Genes: obj:EIO64_03080 or ssah:HSISS4_01530 or smf:Smon_0517 or mul:MUL_3692 or ssah:HSISS4_00343

14. Nad(+) Synthetase, EC 6.3.1.5, 6.3.5.1
   ATP + NH3 + Deamido-NAD => NAD + PPi + AMP + 2 H+  (cytosol)
   Genes: ssr:SALIVB_0250

15. Deamino-NAD+ nucleotidohydrolase, EC 3.6.1.22, 3.6.1.9
   H2O + Deamido-NAD <=> AMP + 2 H+ + Nicotinate ribonucleotide  (cytosol)
   Genes: lua:D4A81_08400

16. Nicotinate D-ribonucleotide phosphohydrolase, EC 3.1.3.5
   H2O + Nicotinate ribonucleotide => Phosphate + Nicotinate D-ribonucleoside  (cytosol)
   Genes: bana:BARAN1_0251 or paee:R70331_06225 or llm:llmg_0192

17. Quinolinate Synthase, EC 2.5.1.72
   Iminoaspartate + Glycerone-phosphate => Quinolinate + 2 H2O + Phosphate + H+  (cytosol)
   Genes: saga:M5M_19155

18. Glycerone Phosphate:Iminosuccinate Alkyltransferase (Cyclizing), EC 2.5.1.72
   2 H2O + Phosphate + H+ + Quinolinate => Glycerone-phosphate + Iminoaspartate  (cytosol)

Subsystem: Nicotinate and nicotinamide metabolism